One subsystem of 2702.456 (emmamglass/bacterialvaginosis_interactions), a genome-scale metabolic model of Gardnerella vaginalis: 7 reactions and 10 genes.
The model file names no subsystems; reactions are grouped by the subsystem or pathway that their identifiers have in BiGG, VMH, KEGG or MetaCyc, so a group may be only a fragment of its pathway.
Identifiers like gva:HMPREF0424_1220 are KEGG genes, often of other species, which seem to stand in for this genome's matching genes.

- 2-Oxoglutarate + L-Aspartate ⇌ L-Glutamate + Oxaloacetate in the cytosol. 2-oxoglutarate-glutamate aminotransferase (EC 2.6.1.1), encoded by gva:HMPREF0424_1220.
- L-Glutamate + ATP + NH3 → ADP + L-Glutamine + Phosphate + H+ in the cytosol. Glutamate-Ammonia Ligase (EC 6.3.1.2), encoded by gva:HMPREF0424_1112 or gva:HMPREF0424_1140.
- H2O + L-Glutamine → NH3 + L-Glutamate in the cytosol. GLUN (EC 3.5.1.2, 3.5.1.38, 6.3.5.4), encoded by gva:HMPREF0424_0917 or haxi:HAALTHF_04080n or gva:HMPREF0424_0918.
- 2-Oxoglutarate + L-Alanine ⇌ Pyruvate + L-Glutamate in the cytosol. ALT (EC 2.6.1.2), encoded by gvg:HMPREF0421_20798 or gva:HMPREF0424_1311.
- L-Glutamine + D-fructose-6-phosphate ⇌ L-Glutamate + D-Glucosamine phosphate in the cytosol. Glucosamine--Fructose-6-Phosphate Aminotransferase (Isomerizing) (EC 2.6.1.16), encoded by gva:HMPREF0424_1065.
- Citrulline + ATP + L-Aspartate → PPi + AMP + 2 H+ + L-Argininosuccinate in the cytosol. L-Citrulline:L-aspartate ligase (AMP-forming) (EC 6.3.4.5), no gene assigned.
- L-Argininosuccinate ⇌ L-Arginine + Fumarate in the cytosol. 2-(Nomega-L-arginino)succinate arginine-lyase (fumarate-forming) (EC 4.3.2.1), encoded by cbol:CGC65_22565.

Subsystem: Alanine, aspartate and glutamate metabolism